One subsystem of Path2Models BMID000000142495, a genome-scale metabolic model of Bartonella australis (strain Aust/NH1): 25 reactions and 15 genes.
The model assigns no subsystems; reactions are grouped by the KEGG pathway of their KEGG reaction, so a group may be only a fragment of its pathway. Arrows are two-way because the pipeline did not curate directions.

- H(+) + L-glutamine zwitterion + ADP + phosphate ⇌ NH4(+) + ATP + L-glutamate in the intracellular. L-Glutamate:ammonia ligase (ADP-forming) (EC 6.3.1.2), encoded by BAnh1_02150 or BAnh1_07510. KEGG R00253.
- H2O + NAD(+) + L-glutamate ⇌ H(+) + NADH(2-) + NH4(+) + 2-oxoglutarate in the intracellular. L-glutamate:NAD+ oxidoreductase (deaminating) (EC 1.4.1.2, 1.4.1.3, 1.4.1.4), encoded by BAnh1_12390 or BAnh1_08680. KEGG R00243.
- 2-oxoglutarate + N(2)-acetyl-L-ornithine zwitterion ⇌ 2-acetamido-5-oxopentanoate + L-glutamate in the intracellular. N2-Acetyl-L-ornithine:2-oxoglutarate aminotransferase (EC 2.6.1.11), encoded by BAnh1_01110. KEGG R02283.
- H(+) + N-acetyl-L-gamma-glutamyl phosphate(3-) + NADPH ⇌ 2-acetamido-5-oxopentanoate + NADP(+) + phosphate in the intracellular. N-acetyl-L-glutamate-5-semialdehyde:NADP+ 5-oxidoreductase (phosphrylating) (EC 1.2.1.38), encoded by BAnh1_05830. KEGG R03443.
- 2 H(+) + (S)-1-pyrroline-5-carboxylate + NADPH ⇌ L-proline + NADP(+) in the intracellular. L-Proline:NADP+ 5-oxidoreductase (EC 1.5.1.2), encoded by BAnh1_09240. KEGG R01251.
- H(+) + H(+) + NADPH + 1-pyrroline-3-hydroxy-5-carboxylate ⇌ NADP(+) + trans-4-hydroxy-L-proline zwitterion in the intracellular. trans-4-Hydroxy-L-proline:NADP+ 5-oxidoreductase (EC 1.5.1.12, 1.5.1.2), encoded by BAnh1_09240. KEGG R03293.
- H(+) + H(+) + NADH(2-) + 1-pyrroline-3-hydroxy-5-carboxylate ⇌ NAD(+) + trans-4-hydroxy-L-proline zwitterion in the intracellular. trans-4-Hydroxy-L-proline:NAD+ 5-oxidoreductase (EC 1.5.1.12, 1.5.1.2), encoded by BAnh1_09240. KEGG R03291.
- H(+) + FADH2 + 1-pyrroline-3-hydroxy-5-carboxylate ⇌ trans-4-hydroxy-L-proline zwitterion + FAD in the intracellular. trans-4-Hydroxy-L-proline:(acceptor) oxidoreductase (EC 1.5.-.-, 1.5.1.12, 1.5.99.8), encoded by BAnh1_09240. KEGG R03295.
- H(+) + H(+) + NADH(2-) + (S)-1-pyrroline-5-carboxylate ⇌ L-proline + NAD(+) in the intracellular. L-Proline:NAD+ 5-oxidoreductase (EC 1.5.1.2, 1.5.99.8), encoded by BAnh1_09240. KEGG R01248.
- H(+) + AH2 + (S)-1-pyrroline-5-carboxylate ⇌ L-proline + an oxidized electron acceptor in the intracellular. L-proline:(acceptor) oxidoreductase (EC 1.5.99.8), encoded by BAnh1_09240. KEGG R01253.
- H(+) + L-gamma-glutamyl phosphate(2-) + NADPH ⇌ L-glutamic 5-semialdehyde zwitterion + NADP(+) + phosphate in the intracellular. L-glutamate-5-semialdehyde:NADP+ 5-oxidoreductase (phosphorylating) (EC 1.2.1.41), encoded by BAnh1_02860. KEGG R03313.
- H2O + NADP(+) + L-glutamate ⇌ H(+) + NH4(+) + 2-oxoglutarate + NADPH in the intracellular. L-Glutamate:NADP+ oxidoreductase (deaminating) (EC 1.4.1.13, 1.4.1.2, 1.4.1.3, 1.4.1.4), encoded by BAnh1_08680 or BAnh1_12390. KEGG R00248.
- 2-oxoglutarate + 4-hydroxy-L-glutamate(1-) ⇌ L-glutamate + D-4-hydroxy-2-oxoglutarate in the intracellular. L-erythro-4-hydroxyglutamate:2-oxoglutarate aminotransferase (EC 2.6.1.1, 2.6.1.23), encoded by BAnh1_08680. KEGG R05052.
- 4-hydroxy-L-glutamate(1-) + oxaloacetate ⇌ D-4-hydroxy-2-oxoglutarate + D-aspartate(1-) in the intracellular. D-Aspartate:2-oxoglutarate aminotransferase (EC 2.6.1.21), encoded by BAnh1_08680. KEGG R05053.
- H(+) + CoA + N-acetyl-L-glutamate(2-) ⇌ acetyl-CoA(4-) + L-glutamate in the intracellular. acetyl-CoA:L-glutamate N-acetyltransferase (EC 2.1.4.1, 2.3.1.1), encoded by BAnh1_03250. KEGG R00259.
- L-ornithinium(1+) + N-acetyl-L-glutamate(2-) ⇌ N(2)-acetyl-L-ornithine zwitterion + L-glutamate in the intracellular. N2-Acetyl-L-ornithine:L-glutamate N-acetyltransferase (EC 2.3.1.35), encoded by BAnh1_03250. KEGG R02282.
- H2O + N(2)-acetyl-L-ornithine zwitterion ⇌ L-ornithinium(1+) + acetate in the intracellular. N2-Acetyl-L-ornithine amidohydrolase (EC 3.5.1.14, 3.5.1.16), encoded by BAnh1_03250. KEGG R00669.
- H(+) + L-ornithinium(1+) ⇌ putrescine + CO(2) in the intracellular. L-ornithine carboxy-lyase (putrescine-forming) (EC 4.1.1.17), encoded by BAnh1_10040. KEGG R00670.
- H(+) + carboxyspermidine ⇌ spermidine(3+) + CO(2) in the intracellular. carboxyspermidine carboxy-lyase (spermidine-forming) (EC 4.1.1.-, 4.1.1.96), encoded by BAnh1_12710. KEGG R09081.
- H(+) + carboxynorspermidine ⇌ CO(2) + bis(3-azaniumylpropyl)azanium in the intracellular. carboxynorspermidine carboxy-lyase (norspermidine-forming) (EC 4.1.1.-, 4.1.1.96), encoded by BAnh1_12710. KEGG R09082.
- ATP + L-glutamate ⇌ L-gamma-glutamyl phosphate(2-) + ADP in the intracellular. ATP:L-glutamate 5-phosphotransferase (EC 2.7.2.11), encoded by BAnh1_02850. KEGG R00239.
- H2O + L-glutamine zwitterion ⇌ NH4(+) + L-glutamate in the intracellular. L-Glutamine amidohydrolase (EC 1.4.1.13, 1.4.7.1, 3.5.1.2, 3.5.1.38, 4.3.3.6, 6.3.5.4, 6.3.5.5), encoded by BAnh1_02150 or BAnh1_07510. KEGG R00256.
- gamma-L-glutamylputrescinium(1+) + H2O + dioxygen ⇌ gamma-glutamyl-gamma-aminobutyraldehyde + NH4(+) + hydrogen peroxide in the intracellular. R07415 (EC 1.4.3.-), encoded by BAnh1_02160. KEGG R07415.
- ATP + N-acetyl-L-glutamate(2-) ⇌ N-acetyl-L-gamma-glutamyl phosphate(3-) + ADP in the intracellular. ATP:N-acetyl-L-glutamate 5-phosphotransferase (EC 2.7.2.8), encoded by BAnh1_00730. KEGG R02649.
- creatinine + H2O ⇌ creatine zwitterion in the intracellular. Creatinine amidohydrolase (EC 3.5.2.10), encoded by BAnh1_10200. KEGG R01884.

Subsystem: Arginine and proline metabolism